One subsystem of album_for_community (mishakula-group/Dechloromonas_agitata_GSM), a genome-scale metabolic model of an organism or community that the file does not name: 30 reactions and 30 genes.
The model file names no subsystems; reactions are grouped by the subsystem or pathway that their identifiers have in BiGG, VMH, KEGG or MetaCyc, so a group may be only a fragment of its pathway.

- trans-4-Hydroxy-L-proline-c <-> cis-4-Hydroxy-D-proline-c in the cytosol. trans-4-Hydroxy-L-proline 2-epimerase (EC 5.1.1.8), encoded by Malb_4096.
- 2-Oxoglutarate-c + N-Acetylornithine-c <-> L-Glutamate-c + 2-Acetamido-5-oxopentanoate-c in the cytosol. N2-Acetyl-L-ornithine:2-oxoglutarate aminotransferase (EC 2.6.1.11), encoded by Malb_4011 or Malb_3161.
- ATP-c + L-Glutamate-c -> ADP-c + L-Glutamyl-5-phosphate-c in the cytosol. ATP:L-glutamate 5-phosphotransferase (EC 2.7.2.11), encoded by Malb_3394.
- H-e + L-Glutamyl-5-phosphate-c + NADPH-c -> Phosphate-e + NADP-c + L-Glutamate5-semialdehyde-c in the cytosol. L-Glutamate-5-semialdehyde:NADP+ 5-oxidoreductase (phosphorylationg) (EC 1.2.1.41), encoded by Malb_1311.
- L-Glutamate5-semialdehyde-c -> H-e + H2O-e + 1-Pyrroline-5-carboxylate-c in the cytosol. L-glutamate 5-semialdehyde dehydratase (spontaneous), no gene assigned.
- FAD-c + L-Proline-c <-> FADH2-c + 1-Pyrroline-5-carboxylate-c in the cytosol. Proline dehydrogenase (EC 1.5.99.8), encoded by Malb_2455.
- NADP-c + L-Proline-c <-> 2 H-e + NADPH-c + 1-Pyrroline-5-carboxylate-c in the cytosol. L-Proline:NADP+ 5-oxidoreductase (EC 1.5.1.2), encoded by Malb_29.
- NAD-c + L-Proline-c <-> 2 H-e + NADH-c + 1-Pyrroline-5-carboxylate-c in the cytosol. L-Proline:NAD+ 5-oxidoreductase (EC 1.5.1.2), encoded by Malb_29.
- H-e + H2O-e + Creatinine-c <-> NH3-e + N-Methylhydantoin-c in the cytosol. Creatinine iminohydrolase (EC 3.5.4.1, 3.5.4.21), encoded by Malb_2728 or Malb_3881 or Malb_2459 or Malb_3928.
- NH3-e + 2-5-Dioxopentanoate-c -> H-e + H2O-e + 1-Pyrroline-4-hydroxy-2-carboxylate-c in the cytosol. 1-Pyrroline-4-hydroxy-2-carboxylate aminohydrolase (decyclizing) (EC 3.5.4.22), encoded by Malb_3770.
- H2O-e + NADP-c + gamma-glutamyl-gamma-butyraldehyde-c -> 2 H-e + NADPH-c + gamma-Glutamyl-GABA-c in the cytosol. gamma-glutamyl-gamma aminobutyric acid dehydrogenase (EC 1.2.1.-), encoded by Malb_1963.
- H-e + Ornithine-c -> CO2-e + Putrescine-c in the cytosol. L-Ornithine carboxy-lyase (EC 4.1.1.17), encoded by Malb_1247.
- H-e + L-Arginine-c -> CO2-e + Agmatine-c in the cytosol. L-Arginine carboxy-lyase (EC 4.1.1.19), encoded by Malb_1984.
- H2O-e + Agmatine-c -> NH3-e + N-Carbamoylputrescine-c in the cytosol. Agmatine iminohydrolase (EC 3.5.3.12), encoded by Malb_1027.
- H-e + NADPH-c + n-acetylglutamyl-phosphate-c -> Phosphate-e + NADP-c + 2-Acetamido-5-oxopentanoate-c in the cytosol. N-Acetyl-L-glutamate-5-semialdehyde:NADP+ 5-oxidoreductase (EC 1.2.1.38), encoded by Malb_2344.
- H2O-e + NADP-c + 4-Aminobutanal-c -> 2 H-e + NADPH-c + GABA-c in the cytosol. 4-Aminobutyraldehyde:NAD+ oxidoreductase (EC 1.2.1.3), encoded by Malb_3718.
- H2O-e + 4-Guanidinobutanoate-c <-> Urea-c + GABA-c in the cytosol. 4-Guanidinobutanoate amidinohydrolase (EC 3.5.3.7), encoded by Malb_3358.
- L-Arginine-c + GABA-c <-> Ornithine-c + 4-Guanidinobutanoate-c in the cytosol. L-Arginine:glycine amidinotransferase (EC 2.1.4.1), encoded by Malb_842 or Malb_1557.
- L-Glutamate-c + N-Acetylornithine-c <-> N-Acetyl-L-glutamate-c + Ornithine-c in the cytosol. N2-Acetyl-L-ornithine:L-glutamate N-acetyltransferase (EC 2.3.1.35), encoded by Malb_2374.
- ATP-c + N-Acetyl-L-glutamate-c -> ADP-c + n-acetylglutamyl-phosphate-c in the cytosol. ATP:N-acetyl-L-glutamate 5-phosphotransferase (EC 2.7.2.8), encoded by Malb_558 or Malb_558.
- Ornithine-c -> NH3-e + L-Proline-c in the cytosol. L-Ornithine ammonia-lyase(cyclizing) (EC 4.3.1.12), encoded by Malb_2046.
- Ornithine-c + Carbamoylphosphate-c -> H-e + Phosphate-e + Citrulline-c in the cytosol. Carbamoyl-phosphate:L-ornithine carbamoyltransferase (EC 2.1.3.3), encoded by Malb_4049.
- 3 H-e + H2O-e + Allophanate-c -> 2 CO2-e + 2 NH3-e in the cytosol. Urea-1-carboxylate amidohydrolase (EC 3.5.1.54), encoded by Malb_227.
- ATP-c + H2CO3-c + Urea-c -> H-e + ADP-c + Phosphate-e + Allophanate-c in the cytosol. Urea:carbon-dioxide ligase (ADP-forming) (EC 6.3.4.6), encoded by Malb_882.
- H2O-e + NAD-c + 4-Aminobutanal-c -> 2 H-e + NADH-c + GABA-c in the cytosol. 4-aminobutanal:NAD+ 1-oxidoreductase (EC 1.2.1.-, 1.2.1.19, 1.2.1.3), encoded by Malb_3718 or Malb_1963.
- H2O-e + NAD-c + gamma-glutamyl-gamma-butyraldehyde-c -> 2 H-e + NADH-c + gamma-Glutamyl-GABA-c in the cytosol. rxn05126 (EC 1.2.1.-), encoded by Malb_1963.
- H2O-e + NAD-c + L-Glutamate5-semialdehyde-c -> 2 H-e + L-Glutamate-c + NADH-c in the cytosol. L-Glutamate 5-semialdehyde:NAD+ oxidoreductase (EC 1.2.1.88, 1.5.1.12), encoded by Malb_2455.
- Acetyl-CoA-c + L-Glutamate-c -> H-e + CoA-c + N-Acetyl-L-glutamate-c in the cytosol. Acetyl-CoA:L-glutamate N-acetyltransferase (EC 2.3.1.1), encoded by Malb_2374 or Malb_4139.
- trans-4-Hydroxy-L-proline-c + FAD-c <-> FADH2-c + 3-Hydroxy-L-1-pyrroline-5-carboxylate-c in the cytosol. trans-4-Hydroxy-L-proline:NAD+ oxidoreductase (EC 1.5.-.-), encoded by Malb_2455.
- N-Acetylornithine-c + Carbamoylphosphate-c -> H-e + Phosphate-e + N-Acetyl-L-citrulline-c in the cytosol. carbamoyl-phosphate:N2-acetyl-L-ornithine carbamoyltransferase (EC 2.1.3.9), encoded by Malb_663 or Malb_744.

Subsystem: Arginine and proline metabolism